glycerolipid metabolism in Arabidopsis thaliana
Subsystem of Model Exported from COBRA Toolbox (emilpaulitz/PCM), a genome-scale metabolic model of Arabidopsis thaliana. It holds 5 reactions and 8 genes.

reaction | equation | compartment | EC | gene rule | PMID
R01036: glycerol:NAD+ oxidoreductase | NAD+ + Glycerol → NADH + H+, proton + D-Glyceraldehyde | chloroplast | 1.1.1.21, 1.1.1.72 | GRMZM2G059314_T07.CDS or GRMZM2G059314_T01.CDS or GRMZM2G059314_T05.CDS or GRMZM2G059314_T02.CDS | -
SQD1: UDP-sulfoquinovose synthase | UDP-Glucose + H+, proton + Sulfite → H2O, water + UDP-6-sulfoquinovose | chloroplast | 3.13.1.1 | LOC125213940 | -
R01752: D-glyceraldehyde:NAD+ oxidoreductase | H2O, water + NAD+ + D-Glyceraldehyde → NADH + 2 H+, proton + Glycerate | chloroplast | 1.2.1.3 | ALDH3I1 | -
R00847: ATP:glycerol 3-phosphotransferase | Adenosine 5-triphosphate + Glycerol ⇌ Adenosine 5-diphosphate + H+, proton + sn-Glycerol 3-phosphate | chloroplast | 2.7.1.30 | Potri.009G122300 or Potri.003G030900 | -
R01041: glycerol:NADP+ oxidoreductase | NADP+ + Glycerol → NADPH + H+, proton + D-Glyceraldehyde | chloroplast | 1.1.1.2, 1.1.1.21, 1.1.1.372, 1.1.1.72 | GRMZM2G059314_T07.CDS or GRMZM2G059314_T01.CDS or GRMZM2G059314_T05.CDS or GRMZM2G059314_T02.CDS | -